One subsystem of Lactobacillus brevis strain SF9B (Tjmoutinho/Lactobacillus), a genome-scale metabolic model of Levilactobacillus brevis: 9 reactions and 9 genes.
The model file names no subsystems; reactions are grouped by the subsystem or pathway that their identifiers have in BiGG, VMH, KEGG or MetaCyc, so a group may be only a fragment of its pathway.

1. Serine-phosphoethanolamine ethanolaminephosphohydrolase, EC 3.1.4.13
   H2O + Serine phosphoethanolamine ⇌ L-Serine + H+ + Phosphoethanolamine  (cytosol)
   Genes: 1580_._169_._peg_._1191

2. CTP:ethanolamine-phosphate cytidylyltransferase, EC 2.7.7.14
   CTP + Phosphoethanolamine ⇌ PPi + CDPethanolamine  (cytosol)
   Genes: 1580_._169_._peg_._1833

3. sn-Glycero-3-phosphocholine glycerophosphohydrolase, EC 3.1.4.2, 3.1.4.46
   H2O + Glycerophosphocholine → H+ + Glycerol-3-phosphate + Choline  (cytosol)
   Genes: 1580_._169_._peg_._1597 or 1580_._169_._peg_._1798 or 1580_._169_._peg_._326

4. sn-Glycerol-3-phosphate:NADP+ 2-oxidoreductase, EC 1.1.1.94
   NADP + Glycerol-3-phosphate ⇌ NADPH + H+ + Glycerone-phosphate  (cytosol)
   Genes: 1580_._169_._peg_._2078 or 1580_._169_._peg_._2078

5. sn-Glycerol-3-phosphate:NAD+ 2-oxidoreductase, EC 1.1.1.8, 1.1.1.94
   NAD + Glycerol-3-phosphate ⇌ NADH + H+ + Glycerone-phosphate  (cytosol)
   Genes: 1580_._169_._peg_._2078 or 1580_._169_._peg_._2078

6. sn-Glycero-3-phosphoethanolamine glycerophosphohydrolase, EC 3.1.4.2, 3.1.4.46
   H2O + Glycerophosphoethanolamine ⇌ H+ + Glycerol-3-phosphate + Aminoethanol  (cytosol)
   Genes: 1580_._169_._peg_._1597 or 1580_._169_._peg_._1798 or 1580_._169_._peg_._326

7. CTP:sn-glycerol-3-phosphate cytidylyltransferase, EC 2.7.7.39
   CTP + Glycerol-3-phosphate ⇌ PPi + CDPglycerol  (cytosol)
   Genes: 1580_._169_._peg_._524

8. ethanolamine ammonia-lyase (acetaldehyde-forming), EC 4.3.1.7
   Aminoethanol ⇌ NH3 + Acetaldehyde  (cytosol)
   Genes: 1580_._169_._peg_._393

9. ATP:choline phosphotransferase, EC 2.7.1.32
   ATP + Choline ⇌ ADP + H+ + Phosphocholine  (cytosol)
   Genes: 1580_._169_._peg_._928

Subsystem: Glycerophospholipid metabolism